AGORA2 Staphylococcus epidermidis BCM HMP0060: Pentose and glucuronate interconversions
Organism: Staphylococcus epidermidis BCM HMP0060
9 reactions and 13 genes.

- D-Arabinonate ⇌ 2-Dehydro-3-deoxy-D-xylonate + H2O in the cytosol. D-Arabinonate hydro-lyase, encoded by EQW00_RS08755.
- L-arabinitol + NADP+ ⇌ L-arabinose + H+ + NADPH in the cytosol. L-arabinitol:NADP oxidoreductase (EC 1.1.1.21), encoded by HMPREF0789_RS02035 or HMPREF0789_RS06950. MetaNetX MNXR757.
- L-arabinose ⇌ L-Ribulose in the cytosol. L-arabinose isomerase (EC 5.3.1.4), encoded by WP_001829908.1 or HMPREF0789_RS10035 or manA. MetaNetX MNXR5440.
- 2-Dehydro-3-deoxy-D-gluconate + ATP → 2-Dehydro-3-deoxy-D-gluconate 6-phosphate + ADP + H+ in the cytosol. 2-dehydro-3-deoxygluconokinase (EC 2.7.1.178, 2.7.1.45), encoded by HMPREF0789_RS00735.
- D-ribose ⇌ D-ribulose in the cytosol. D ribose aldose ketose isomerase, encoded by HMPREF0789_RS03770. MetaNetX MNXR71594.
- L-Galactono-1,4-lactone + O2 ⇌ L-ascorbate + Hydrogen peroxide + H+ in the cytosol. L-Galactono-1,4-lactone:oxygen 3-oxidoreductase, encoded by WP_001829834.1.
- ATP + D-Galacturonate ⇌ ADP + D-Galacturonate 1-phosphate in the cytosol. ATP:D-galacturonate 1-phosphotransferase, encoded by udk.
- L-Ribulose 5-phosphate ⇌ L-Xylulose 5-phosphate in the cytosol. L-ribulose-5-phosphate 3-epimerase (EC 5.1.3.22, 5.-.-.-), encoded by 525374.3.1198_38.peg. MetaNetX MNXR5347.
- aldehydo-D-xylose ⇌ D-xylulose in the cytosol. xylose isomerase (EC 5.3.1.5), encoded by WP_002439071.1 or HMPREF0789_RS06005. MetaNetX MNXR93714.